Model Exported from COBRA Toolbox (emilpaulitz/PCM): MetaCyc:L-aspartate degradation I
Organism: an organism or community that the file does not name
4 reactions and 2 genes.

- alpha-Ketoglutarate, 2-Oxoglutarate + Aspartate + 0.0205236 prot_G00480 => Glutamate + Oxaloacetate in the chloroplast. L-Aspartate:2-oxoglutarate aminotransferase (EC 2.6.1.1), encoded by ATBur_0_2G21850.
- Glutamate + Oxaloacetate + 0.0205236 prot_G00480 => alpha-Ketoglutarate, 2-Oxoglutarate + Aspartate in the chloroplast. L-Aspartate:2-oxoglutarate aminotransferase (reversible) (EC 2.6.1.1), encoded by ATBur_0_2G21850.
- alpha-Ketoglutarate, 2-Oxoglutarate + Aspartate + 0.0206243 prot_G01115 => Glutamate + Oxaloacetate in the chloroplast. L-Aspartate:2-oxoglutarate aminotransferase (EC 2.6.1.1), encoded by ATBur_0_4G39080.
- Glutamate + Oxaloacetate + 0.0206243 prot_G01115 => alpha-Ketoglutarate, 2-Oxoglutarate + Aspartate in the chloroplast. L-Aspartate:2-oxoglutarate aminotransferase (reversible) (EC 2.6.1.1), encoded by ATBur_0_4G39080.